A KEGG organism pathway
Organism: Brevundimonas vancanneytii (Prokaryotes > Bacteria > Alphaproteobacteria > Brevundimonas) (part 7 of 7)
Derived from the reference map by orthology, which does not show that the pathway is active here.

Further reactions
* Propanoate <=> Propanoyl-CoA. ATP + Propanoate + CoA <=> AMP + Diphosphate + Propanoyl-CoA (R00925, EC 6.2.1.1). Catalysed by acetyl-CoA synthetase: acsA.
* myo-Inositol 4-phosphate <=> myo-Inositol. myo-Inositol 4-phosphate + H2O <=> myo-Inositol + Orthophosphate (R01186, EC 3.1.3.25). Catalysed by myo-inositol-1(or 4)-monophosphatase: suhB_1, suhB_2.
* Agmatine <=> N-Carbamoylputrescine. Agmatine + H2O <=> N-Carbamoylputrescine + Ammonia (R01416, EC 3.5.3.12). Catalysed by agmatine deiminase: aguA (NCTC9239_02856).
* N-Carbamoylputrescine <=> Putrescine. N-Carbamoylputrescine + H2O <=> Putrescine + CO2 + Ammonia (R01152, EC 3.5.1.53). Catalysed by N-carbamoylputrescine amidase: NCTC9239_02855.
* 4-Aminobutyraldehyde <=> 4-Aminobutanoate. 4-Aminobutyraldehyde + NADP+ + H2O <=> 4-Aminobutanoate + NADPH + H+ (R01986, EC 1.2.1.3). Catalysed by aldehyde dehydrogenase (NAD+): betB.
* 4-Aminobutyraldehyde <=> 4-Aminobutanoate. 4-Aminobutyraldehyde + NAD+ + H2O <=> 4-Aminobutanoate + NADH + H+ (R02549, EC 1.2.1.3). Catalysed by aldehyde dehydrogenase (NAD+): betB.
* Putrescine <=> N-Acetylputrescine. Acetyl-CoA + Putrescine <=> CoA + N-Acetylputrescine (R01154, EC 2.3.1.57). Catalysed by diamine N-acetyltransferase: NCTC9239_02052.
* 3,4-Dihydroxymandelaldehyde <=> 3,4-Dihydroxyphenylethyleneglycol. 3,4-Dihydroxyphenylethyleneglycol + NAD+ <=> 3,4-Dihydroxymandelaldehyde + NADH + H+ (R04880, EC 1.1.1.1). Catalysed by S-(hydroxymethyl)glutathione dehydrogenase / alcohol dehydrogenase: flhA_1; alcohol dehydrogenase, propanol-preferring: adhT.
* Creatinine <=> Creatine. Creatinine + H2O <=> Creatine (R01884, EC 3.5.2.10). Catalysed by creatinine amidohydrolase: crnA (NCTC9239_03202).
* L-Glutamate 5-semialdehyde <=> L-Glutamate. L-Glutamate 5-semialdehyde + NAD+ + H2O <=> L-Glutamate + NADH + H+ (R00245, EC 1.2.1.88). Catalysed by RHH-type transcriptional regulator, proline utilization regulon repressor / proline dehydrogenase / delta 1-pyrroline-5-carboxylate dehydrogenase: putA.
* 3'-Phosphoadenylyl sulfate <=> Adenylyl sulfate. 3'-Phosphoadenylyl sulfate + H2O <=> Adenylyl sulfate + Orthophosphate (R00508, EC 3.1.3.7). Catalysed by 3'(2'), 5'-bisphosphate nucleotidase: cysQ (NCTC9239_03100).
* sn-Glycerol 3-phosphate <=> Glycerone phosphate. sn-Glycerol 3-phosphate + NAD+ <=> Glycerone phosphate + NADH + H+ (R00842, EC 1.1.1.94). Catalysed by glycerol-3-phosphate dehydrogenase (NAD(P)+): gpsA (NCTC9239_03206).
* sn-Glycerol 3-phosphate <=> Glycerone phosphate. sn-Glycerol 3-phosphate + NADP+ <=> Glycerone phosphate + NADPH + H+ (R00844, EC 1.1.1.94). Catalysed by glycerol-3-phosphate dehydrogenase (NAD(P)+): gpsA.
* sn-Glycerol 3-phosphate <=> Glycerol. ATP + Glycerol <=> ADP + sn-Glycerol 3-phosphate (R00847, EC 2.7.1.30). Catalysed by glycerol kinase: glpK (NCTC9239_03175).
* sn-Glycerol 3-phosphate <=> 1-Acyl-sn-glycerol 3-phosphate. Acyl phosphate + sn-Glycerol 3-phosphate <=> 1-Acyl-sn-glycerol 3-phosphate + Orthophosphate (R12241, EC 2.3.1.275). Catalysed by acyl phosphate:glycerol-3-phosphate acyltransferase: plsY (NCTC9239_01851).
* Phytic acid <=> D-myo-Inositol 1,2,4,5,6-pentakisphosphate. Phytic acid + H2O <=> D-myo-Inositol 1,2,4,5,6-pentakisphosphate + Orthophosphate (R03371, EC 3.1.3.8). Catalysed by 3-phytase: phyC (NCTC9239_00143).
* CDP-diacylglycerol <=> Phosphatidylglycerophosphate. CDP-diacylglycerol + sn-Glycerol 3-phosphate <=> CMP + Phosphatidylglycerophosphate (R01801, EC 2.7.8.5). Catalysed by CDP-diacylglycerol---glycerol-3-phosphate 3-phosphatidyltransferase: pgsA (NCTC9239_00380).
* D-Glucose 6-phosphate <=> D-Glucose. ATP + D-Glucose <=> ADP + D-Glucose 6-phosphate (R00299, EC 2.7.1.2). Catalysed by glucokinase: glk.
* D-Glucose 6-phosphate <=> D-Fructose 6-phosphate (R00771, EC 5.3.1.9). Catalysed by glucose-6-phosphate isomerase: pgi.
* D-Ornithine <=> 5-Amino-2-oxopentanoic acid. D-Ornithine + 2-Oxo acid <=> 5-Amino-2-oxopentanoic acid + D-Amino acid (R02459, EC 2.6.1.21). Catalysed by D-alanine transaminase: dat.
* Glutathione <=> Cys-Gly. Glutathione + H2O <=> Cys-Gly + L-Glutamate (R00494, EC 3.4.19.13). Catalysed by gamma-glutamyltranspeptidase / glutathione hydrolase: ywrD (NCTC9239_00807), ggt_1 (NCTC9239_00939), ggt_2 (NCTC9239_02884).
* Cys-Gly <=> Glycine + L-Cysteine. Cys-Gly + H2O <=> L-Cysteine + Glycine (R00899, EC 3.4.11.1). Catalysed by leucyl aminopeptidase: pepA_1 (NCTC9239_00202), pepA_2 (NCTC9239_01149), pepA_3 (NCTC9239_02667), pepA_4 (NCTC9239_03372).
* Glutathione <=> (5-L-Glutamyl)-L-amino acid. Glutathione + L-Amino acid <=> Cys-Gly + (5-L-Glutamyl)-L-amino acid (R01262, EC 2.3.2.2). Catalysed by gamma-glutamyltranspeptidase / glutathione hydrolase: ywrD, ggt_1, ggt_2.
* Glutathione <=> R-S-Glutathione. RX + Glutathione <=> Halide + R-S-Glutathione (R03522, EC 2.5.1.18). Catalysed by glutathione S-transferase: sspA_1 (NCTC9239_00654), NCTC9239_01457, gst_1 (NCTC9239_01816), gst_2 (NCTC9239_02006), NCTC9239_02407, gstB_2 (NCTC9239_02932).
* R-S-Glutathione <=> R-S-Cysteinylglycine. R-S-Glutathione + H2O <=> R-S-Cysteinylglycine + L-Glutamate (R03916, EC 2.3.2.2). Catalysed by gamma-glutamyltranspeptidase / glutathione hydrolase: ywrD, ggt_1, ggt_2.
* R-S-Cysteinylglycine <=> S-Substituted L-cysteine. R-S-Cysteinylglycine + H2O <=> S-Substituted L-cysteine + Glycine (R04951, EC 3.4.11.1). Catalysed by leucyl aminopeptidase: pepA_1, pepA_2, pepA_3, pepA_4.
* Glutathione disulfide <=> Glutathione. 2 Glutathione + NADP+ <=> Glutathione disulfide + NADPH + H+ (R00115, EC 1.8.1.7). Catalysed by glutathione reductase (NADPH): gor (NCTC9239_01761).
* Glutathione disulfide <=> Glutathione. Hydrogen peroxide + 2 Glutathione <=> Glutathione disulfide + 2 H2O (R00274, EC 1.11.1.9). Catalysed by glutathione peroxidase: bsaA (NCTC9239_01603).
* Glutathione disulfide <=> Glutathione. 2 Glutathione + ROOH <=> Glutathione disulfide + H2O + ROH (R12578, EC 1.11.1.27). Catalysed by glutaredoxin/glutathione-dependent peroxiredoxin: NCTC9239_00543.
* Nitroalkane <=> Nitrite. Ethylnitronate + Oxygen + Reduced FMN <=> Acetaldehyde + Nitrite + FMN + H2O (R00025, EC 1.13.12.16). Catalysed by nitronate monooxygenase: NCTC9239_01205, NCTC9239_02024, NCTC9239_02202.
* Peptide <=> L-Proline. Peptide + H2O <=> L-Proline + Peptide (R00135, EC 3.4.11.5). Catalysed by proline iminopeptidase: pip (NCTC9239_01809).
* 4-Hydroxy-2-oxoglutarate <=> Glyoxylate. 4-Hydroxy-2-oxoglutarate <=> Pyruvate + Glyoxylate (R00470, EC 4.1.3.42). Catalysed by 2-dehydro-3-deoxyphosphogluconate aldolase / (4S)-4-hydroxy-2-oxoglutarate aldolase: eda.
* L-Asparagine <=> L-Aspartate. L-Asparagine + H2O <=> L-Aspartate + Ammonia (R00485, EC 3.5.1.1). Catalysed by L-asparaginase / beta-aspartyl-peptidase: iaaA_1 (NCTC9239_00138), iaaA_2 (NCTC9239_02916).
* ITP <=> IMP. ITP + H2O <=> IMP + Diphosphate (R00720, EC 3.6.1.66). Catalysed by XTP/dITP diphosphohydrolase: NCTC9239_03330; nucleoside triphosphate diphosphatase: mazG.
* ITP <=> IDP. ATP + IDP <=> ADP + ITP (R00722, EC 2.7.4.6). Catalysed by nucleoside-diphosphate kinase: ndk.
* Ethanol <=> Acetaldehyde. Ethanol + NADP+ <=> Acetaldehyde + NADPH + H+ (R00746, EC 1.1.1.2). Catalysed by alcohol dehydrogenase (NADP+): adhC (NCTC9239_02767).
* Ethanol <=> Acetaldehyde. Ethanol + NAD+ <=> Acetaldehyde + NADH + H+ (R00754, EC 1.1.1.1). Catalysed by S-(hydroxymethyl)glutathione dehydrogenase / alcohol dehydrogenase: flhA_1; alcohol dehydrogenase, propanol-preferring: adhT.
* D-Ribose <=> D-Ribose 5-phosphate. ATP + D-Ribose <=> ADP + D-Ribose 5-phosphate (R01051, EC 2.7.1.15). Catalysed by ribokinase: rbsK (NCTC9239_02723).
* O-Acetyl-L-homoserine <=> L-Homocysteine. O-Acetyl-L-homoserine + Hydrogen sulfide <=> L-Homocysteine + Acetate (R01287, EC 2.5.1.49). Catalysed by O-acetylhomoserine (thiol)-lyase: mdeA_1.
* Acyl-[acyl-carrier protein] <=> trans-2,3-Dehydroacyl-[acyl-carrier protein]. Acyl-[acyl-carrier protein] + NADP+ <=> trans-2,3-Dehydroacyl-[acyl-carrier protein] + NADPH + H+ (R01404, EC 1.3.1.10). Catalysed by enoyl-[acyl-carrier protein] reductase I: fabI.
* Cob(I)alamin <=> Cobamide coenzyme. ATP + Cob(I)alamin <=> Triphosphate + Cobamide coenzyme (R01492, EC 2.5.1.17). Catalysed by cob(I)alamin adenosyltransferase: NCTC9239_00184; cob(I)alamin adenosyltransferase: cobO.
* Deoxycytidine <=> dCMP. dCMP + H2O <=> Deoxycytidine + Orthophosphate (R01664, EC 3.1.3.5, 3.1.3.89). Catalysed by 5'/3'-nucleotidase: surE; 5'-nucleotidase: NCTC9239_02183; 5'-nucleotidase / UDP-sugar diphosphatase: NCTC9239_03096.
* Pyridoxal <=> Pyridoxamine. Pyridoxamine + H2O + Oxygen <=> Pyridoxal + Ammonia + Hydrogen peroxide (R01710, EC 1.4.3.5). Catalysed by pyridoxamine 5'-phosphate oxidase: pdxH.
* Pyridoxal <=> Pyridoxine. Pyridoxine + Oxygen <=> Pyridoxal + Hydrogen peroxide (R01711, EC 1.4.3.5). Catalysed by pyridoxamine 5'-phosphate oxidase: pdxH.
* (R)-S-Lactoylglutathione <=> (R)-Lactate. (R)-S-Lactoylglutathione + H2O <=> Glutathione + (R)-Lactate (R01736, EC 3.1.2.6). Catalysed by hydroxyacylglutathione hydrolase: gloB (NCTC9239_00552), NCTC9239_01301.
* O-Acetyl-L-homoserine <=> L-Homoserine. Acetyl-CoA + L-Homoserine <=> CoA + O-Acetyl-L-homoserine (R01776, EC 2.3.1.31). Catalysed by homoserine O-acetyltransferase/O-succinyltransferase: metX.
* O-Acetyl-L-homoserine <=> L-Homocysteine. O-Acetyl-L-homoserine + Thiosulfate + Thioredoxin + H+ <=> L-Homocysteine + Sulfite + Thioredoxin disulfide + Acetate (R02026). Catalysed by cystathionine gamma-synthase: metB; O-acetylhomoserine (thiol)-lyase: mdeA_1.
* Imidazole-4-acetaldehyde <=> Imidazole-4-acetate. Imidazole-4-acetaldehyde + NAD+ + H2O <=> Imidazole-4-acetate + NADH + H+ (R04065, EC 1.2.1.3). Catalysed by aldehyde dehydrogenase (NAD+): betB.
* Nicotinamide-beta-riboside <=> Nicotinamide D-ribonucleotide. Nicotinamide D-ribonucleotide + H2O <=> Nicotinamide-beta-riboside + Orthophosphate (R02323, EC 3.1.3.5). Catalysed by 5'/3'-nucleotidase: surE; 5'-nucleotidase / UDP-sugar diphosphatase: NCTC9239_03096.
* Nicotinamide D-ribonucleotide <=> NAD+. NAD+ + H2O <=> AMP + Nicotinamide D-ribonucleotide (R00103, EC 3.6.1.22, 3.6.1.9). Catalysed by NAD+ diphosphatase: nudC; nucleoside triphosphate diphosphatase: mazG.
* Nicotinamide D-ribonucleotide <=> NAD+. ATP + Nicotinamide D-ribonucleotide <=> Diphosphate + NAD+ (R00137, EC 2.7.7.18). Catalysed by nicotinate-nucleotide adenylyltransferase: nadD.
* Nicotinamide D-ribonucleotide <=> Nicotinate D-ribonucleotide. Nicotinamide D-ribonucleotide + H2O <=> Nicotinate D-ribonucleotide + Ammonia (R02322, EC 3.5.1.42). Catalysed by nicotinamide-nucleotide amidase: ygaD (NCTC9239_01450).
* Deoxyuridine <=> dUMP. dUMP + H2O <=> Deoxyuridine + Orthophosphate (R02102, EC 3.1.3.5, 3.1.3.89). Catalysed by 5'/3'-nucleotidase: surE; 5'-nucleotidase: NCTC9239_02183; 5'-nucleotidase / UDP-sugar diphosphatase: NCTC9239_03096.
* Deoxyuridine <=> Uracil. Deoxyuridine + Orthophosphate <=> Uracil + 2-Deoxy-D-ribose 1-phosphate (R02484, EC 2.4.2.4). Catalysed by thymidine phosphorylase: deoA.
* (R)-S-Lactoylglutathione <=> Methylglyoxal. (R)-S-Lactoylglutathione <=> Glutathione + Methylglyoxal (R02530, EC 4.4.1.5). Catalysed by lactoylglutathione lyase: gloA (NCTC9239_00166).
* beta-D-Fructose 6-phosphate <=> alpha-D-Glucose 6-phosphate. alpha-D-Glucose 6-phosphate <=> beta-D-Fructose 6-phosphate (R02740, EC 5.3.1.9). Catalysed by glucose-6-phosphate isomerase: pgi.
* 2-Deoxy-D-ribose 5-phosphate <=> Deoxyribose. 2-Deoxy-D-ribose 5-phosphate + ADP <=> Deoxyribose + ATP (R02750, EC 2.7.1.15). Catalysed by ribokinase: rbsK.
* 3-Oxoacyl-[acyl-carrier protein] <=> (3R)-3-Hydroxyacyl-[acyl-carrier protein]. (3R)-3-Hydroxyacyl-[acyl-carrier protein] + NADP+ <=> 3-Oxoacyl-[acyl-carrier protein] + NADPH + H+ (R02767, EC 1.1.1.100). Catalysed by 3-oxoacyl-[acyl-carrier protein] reductase: fabG_1, hdhA_4, fabG_2, fabG_5, fabG_6.
* (3R)-3-Hydroxyacyl-[acyl-carrier protein] <=> trans-2,3-Dehydroacyl-[acyl-carrier protein]. (3R)-3-Hydroxyacyl-[acyl-carrier protein] <=> trans-2,3-Dehydroacyl-[acyl-carrier protein] + H2O (R10208, EC 4.2.1.59). Catalysed by 3-hydroxyacyl-[acyl-carrier protein] dehydratase / trans-2-decenoyl-[acyl-carrier protein] isomerase: fabA; 3-hydroxyacyl-[acyl-carrier-protein] dehydratase: fabZ.
* UDP-N-acetylmuramoyl-L-alanine <=> UDP-N-acetylmuramoyl-L-alanyl-D-glutamate. ATP + UDP-N-acetylmuramoyl-L-alanine + D-Glutamate <=> ADP + Orthophosphate + UDP-N-acetylmuramoyl-L-alanyl-D-glutamate (R02783, EC 6.3.2.9). Catalysed by UDP-N-acetylmuramoylalanine--D-glutamate ligase: murD (NCTC9239_00713).
* UDP-N-acetylmuramoyl-L-alanyl-gamma-D-glutamyl-L-lysine <=> UDPMurNAc(oyl-L-Ala-D-gamma-Glu-L-Lys-D-Ala-D-Ala). ATP + UDP-N-acetylmuramoyl-L-alanyl-gamma-D-glutamyl-L-lysine + D-Alanyl-D-alanine <=> ADP + Orthophosphate + UDPMurNAc(oyl-L-Ala-D-gamma-Glu-L-Lys-D-Ala-D-Ala) (R04573, EC 6.3.2.10). Catalysed by UDP-N-acetylmuramoyl-tripeptide--D-alanyl-D-alanine ligase: murF.
* UDPMurNAc(oyl-L-Ala-D-gamma-Glu-L-Lys-D-Ala-D-Ala) <=> MurAc(oyl-L-Ala-D-gamma-Glu-L-Lys-D-Ala-D-Ala)-diphospho-undecaprenol. UDPMurNAc(oyl-L-Ala-D-gamma-Glu-L-Lys-D-Ala-D-Ala) + di-trans,poly-cis-Undecaprenyl phosphate <=> UMP + MurAc(oyl-L-Ala-D-gamma-Glu-L-Lys-D-Ala-D-Ala)-diphospho-undecaprenol (R05629, EC 2.7.8.13). Catalysed by phospho-N-acetylmuramoyl-pentapeptide-transferase: mraY.
* MurAc(oyl-L-Ala-D-gamma-Glu-L-Lys-D-Ala-D-Ala)-diphospho-undecaprenol <=> Undecaprenyl-diphospho-N-acetylmuramoyl-(N-acetylglucosamine)-L-alanyl-gamma-D-glutamyl-L-lysyl-D-alanyl-D-alanine. MurAc(oyl-L-Ala-D-gamma-Glu-L-Lys-D-Ala-D-Ala)-diphospho-undecaprenol + UDP-N-acetyl-alpha-D-glucosamine <=> Undecaprenyl-diphospho-N-acetylmuramoyl-(N-acetylglucosamine)-L-alanyl-gamma-D-glutamyl-L-lysyl-D-alanyl-D-alanine + UDP (R05662, EC 2.4.1.227). Catalysed by UDP-N-acetylglucosamine--N-acetylmuramyl-(pentapeptide) pyrophosphoryl-undecaprenol N-acetylglucosamine transferase: murG.
* XTP <=> Xanthosine 5'-phosphate. XTP + H2O <=> Xanthosine 5'-phosphate + Diphosphate (R02720, EC 3.6.1.66). Catalysed by XTP/dITP diphosphohydrolase: NCTC9239_03330.
* Pantetheine <=> Pantetheine 4'-phosphate. ATP + Pantetheine <=> ADP + Pantetheine 4'-phosphate (R02971, EC 2.7.1.33). Catalysed by type III pantothenate kinase: coaX.
* Leukotriene B4 <=> Leukotriene A4. Leukotriene A4 + H2O <=> Leukotriene B4 (R03057, EC 3.3.2.6). Catalysed by leukotriene-A4 hydrolase: pepN_2 (NCTC9239_02926).
* UDP-N-acetylmuramoyl-L-alanine <=> UDP-N-acetylmuramate. ATP + UDP-N-acetylmuramate + L-Alanine <=> ADP + Orthophosphate + UDP-N-acetylmuramoyl-L-alanine (R03193, EC 6.3.2.8). Catalysed by UDP-N-acetylmuramate--alanine ligase: mpl (NCTC9239_00368).
* O-Acetyl-L-homoserine <=> L-Cystathionine. O-Acetyl-L-homoserine + L-Cysteine <=> L-Cystathionine + Acetate (R03217, EC 2.5.1.48). Catalysed by cystathionine gamma-synthase: metB.
* 4-Trimethylammoniobutanal <=> 4-Trimethylammoniobutanoate. 4-Trimethylammoniobutanal + NAD+ + H2O <=> 4-Trimethylammoniobutanoate + NADH + H+ (R03283, EC 1.2.1.3). Catalysed by aldehyde dehydrogenase (NAD+): betB.
* 2',3'-Cyclic AMP <=> 3'-AMP. 2',3'-Cyclic AMP + H2O <=> 3'-AMP (R03537, EC 3.1.4.16). Catalysed by 2',3'-cyclic-nucleotide 2'-phosphodiesterase: NCTC9239_00769.
* 3'-AMP <=> Adenosine. 3'-AMP + H2O <=> Adenosine + Orthophosphate (R01562, EC 3.1.3.6). Catalysed by 5'/3'-nucleotidase: surE.
* 2',3'-Cyclic UMP <=> 3'-UMP. 2',3'-Cyclic UMP + H2O <=> 3'-UMP (R03538, EC 3.1.4.16). Catalysed by 2',3'-cyclic-nucleotide 2'-phosphodiesterase: NCTC9239_00769.
* 3'-UMP <=> Uridine. 3'-UMP + H2O <=> Uridine + Orthophosphate (R01877, EC 3.1.3.6). Catalysed by 5'/3'-nucleotidase: surE.
* Carbamate <=> Carbamoyl phosphate. ATP + Carbamate <=> ADP + Carbamoyl phosphate (R01395, EC 6.3.5.5). Catalysed by carbamoyl-phosphate synthase large subunit: carB; carbamoyl-phosphate synthase small subunit: carA.
* L-Selenocysteine <=> L-Alanine + Hydrogen selenide. L-Selenocysteine + Reduced acceptor <=> Hydrogen selenide + L-Alanine + Acceptor (R03599, EC 4.4.1.16). Catalysed by cysteine desulfurase / selenocysteine lyase: sufS (NCTC9239_01643).
* Hydrogen selenide <=> Selenophosphoric acid. ATP + Hydrogen selenide + H2O <=> AMP + Selenophosphoric acid + Orthophosphate (R03595, EC 2.7.9.3). Catalysed by selenide, water dikinase: selD (NCTC9239_00523).
* Glutaminyl-tRNA <=> L-Glutamyl-tRNA(Gln). Glutaminyl-tRNA + L-Glutamate + Orthophosphate + ADP <=> L-Glutamyl-tRNA(Gln) + L-Glutamine + ATP + H2O (R03905, EC 6.3.5.7). Catalysed by aspartyl-tRNA(Asn)/glutamyl-tRNA(Gln) amidotransferase subunit A: gatA (NCTC9239_01844); aspartyl-tRNA(Asn)/glutamyl-tRNA(Gln) amidotransferase subunit B: gatB (NCTC9239_01843); aspartyl-tRNA(Asn)/glutamyl-tRNA(Gln) amidotransferase subunit C: gatC (NCTC9239_01845).
* 2',3'-Cyclic CMP <=> 3'-CMP. 2',3'-Cyclic CMP + H2O <=> 3'-CMP (R03929, EC 3.1.4.16). Catalysed by 2',3'-cyclic-nucleotide 2'-phosphodiesterase: NCTC9239_00769.
* 3'-CMP <=> Cytidine. 3'-CMP + H2O <=> Cytidine + Orthophosphate (R02370, EC 3.1.3.6). Catalysed by 5'/3'-nucleotidase: surE.
* 3-Hydroxyisovaleryl-CoA <=> 3-Methylcrotonyl-CoA. 3-Hydroxyisovaleryl-CoA <=> 3-Methylcrotonyl-CoA + H2O (R04137, EC 4.2.1.17). Catalysed by 3-hydroxyacyl-CoA dehydrogenase / enoyl-CoA hydratase / 3-hydroxybutyryl-CoA epimerase: fadJ.
* (2S,3S)-3-Hydroxy-2-methylbutanoyl-CoA <=> 2-Methylacetoacetyl-CoA. (2S,3S)-3-Hydroxy-2-methylbutanoyl-CoA + NAD+ <=> 2-Methylacetoacetyl-CoA + NADH + H+ (R04203, EC 1.1.1.35). Catalysed by 3-hydroxyacyl-CoA dehydrogenase / enoyl-CoA hydratase / 3-hydroxybutyryl-CoA epimerase: fadJ.
* (2S,3S)-3-Hydroxy-2-methylbutanoyl-CoA <=> 2-Methylbut-2-enoyl-CoA. (2S,3S)-3-Hydroxy-2-methylbutanoyl-CoA <=> 2-Methylbut-2-enoyl-CoA + H2O (R04204, EC 4.2.1.17). Catalysed by 3-hydroxyacyl-CoA dehydrogenase / enoyl-CoA hydratase / 3-hydroxybutyryl-CoA epimerase: fadJ.
* 2-Methylbut-2-enoyl-CoA <=> (S)-2-Methylbutanoyl-CoA. (S)-2-Methylbutanoyl-CoA + Acceptor <=> 2-Methylbut-2-enoyl-CoA + Reduced acceptor (R03172, EC 1.3.8.1, 1.3.8.7). Catalysed by butyryl-CoA dehydrogenase: NCTC9239_02345; acyl-CoA dehydrogenase: bbsG_2, NCTC9239_02337.
* Phenylpropanoate <=> cis-3-(Carboxy-ethyl)-3,5-cyclo-hexadiene-1,2-diol. Phenylpropanoate + Oxygen + NADH + H+ <=> cis-3-(Carboxy-ethyl)-3,5-cyclo-hexadiene-1,2-diol + NAD+ (R06782, EC 1.14.12.19). Catalysed by 3-phenylpropionate/trans-cinnamate dioxygenase ferredoxin reductase component: thcD_1, thcD_2.
* 5-Hydroxyindoleacetaldehyde <=> 5-Hydroxyindoleacetate. 5-Hydroxyindoleacetaldehyde + NAD+ + H2O <=> 5-Hydroxyindoleacetate + H+ + NADH (R04903, EC 1.2.1.3). Catalysed by aldehyde dehydrogenase (NAD+): betB.
* Se-Methyl-L-selenocysteine <=> Methaneselenol. Se-Methyl-L-selenocysteine + H2O <=> Pyruvate + Ammonia + Methaneselenol (R09366, EC 4.4.1.1). Catalysed by cystathionine gamma-lyase: metC.
* L-Selenocysteine <=> L-Selenocystathionine. O-Phosphorylhomoserine + L-Selenocysteine <=> L-Selenocystathionine + Orthophosphate (R04944, EC 2.5.1.48). Catalysed by cystathionine gamma-synthase: metB.
* Selenohomocysteine <=> L-Selenomethionine. Selenohomocysteine + 5-Methyltetrahydropteroyltri-L-glutamate <=> L-Selenomethionine + Tetrahydropteroyltri-L-glutamate (R09365, EC 2.1.1.13, 2.1.1.14). Catalysed by 5-methyltetrahydrofolate--homocysteine methyltransferase: metH_1, metH_3; 5-methyltetrahydropteroyltriglutamate--homocysteine methyltransferase: xecA1.
* L-Selenomethionine <=> Methaneselenol. L-Selenomethionine + H2O <=> Methaneselenol + Ammonia + 2-Oxobutanoate (R04770, EC 4.4.1.1, 4.4.1.11). Catalysed by cystathionine gamma-lyase: metC; methionine-gamma-lyase: mdeA_2.
* L-Selenomethionine <=> Selenomethionyl-tRNA(Met). ATP + L-Selenomethionine + tRNA(Met) <=> AMP + Diphosphate + Selenomethionyl-tRNA(Met) (R04773, EC 6.1.1.10). Catalysed by methionyl-tRNA synthetase: metG_1 (NCTC9239_02131).
* L-Selenocysteine <=> L-Selenocystathionine. O-Succinyl-L-homoserine + L-Selenocysteine <=> L-Selenocystathionine + Succinate (R04946, EC 2.5.1.48). Catalysed by cystathionine gamma-synthase: metB.
* 2',3'-Cyclic GMP <=> Guanosine 3'-phosphate. 2',3'-Cyclic GMP + H2O <=> Guanosine 3'-phosphate (R05135, EC 3.1.4.16). Catalysed by 2',3'-cyclic-nucleotide 2'-phosphodiesterase: NCTC9239_00769.
* Guanosine 3'-phosphate <=> Guanosine. Guanosine 3'-phosphate + H2O <=> Guanosine + Orthophosphate (R02148, EC 3.1.3.6). Catalysed by 5'/3'-nucleotidase: surE.
* trans-3-Chloroacrylic acid <=> trans-3-Chloroallyl aldehyde. trans-3-Chloroallyl aldehyde + H2O <=> trans-3-Chloroacrylic acid + 2 H+ (R05237, EC 1.2.1.3). Catalysed by aldehyde dehydrogenase (NAD+): betB.
* trans-3-Chloroallyl aldehyde <=> trans-3-Chloro-2-propene-1-ol. trans-3-Chloro-2-propene-1-ol + NAD+ <=> trans-3-Chloroallyl aldehyde + NADH + H+ (R05233, EC 1.1.1.1). Catalysed by S-(hydroxymethyl)glutathione dehydrogenase / alcohol dehydrogenase: flhA_1; alcohol dehydrogenase, propanol-preferring: adhT.
* cis-3-Chloroacrylic acid <=> cis-3-Chloroallyl aldehyde. cis-3-Chloroallyl aldehyde + H2O <=> cis-3-Chloroacrylic acid + 2 H+ (R05238, EC 1.2.1.3). Catalysed by aldehyde dehydrogenase (NAD+): betB.
* cis-3-Chloroallyl aldehyde <=> cis-3-Chloro-2-propene-1-ol. cis-3-Chloro-2-propene-1-ol + NAD+ <=> cis-3-Chloroallyl aldehyde + NADH + H+ (R05234, EC 1.1.1.1). Catalysed by S-(hydroxymethyl)glutathione dehydrogenase / alcohol dehydrogenase: flhA_1; alcohol dehydrogenase, propanol-preferring: adhT.
* Chloroacetic acid <=> Chloroacetaldehyde. Chloroacetaldehyde + NAD+ + H2O <=> Chloroacetic acid + NADH + H+ (R05286, EC 1.2.1.3). Catalysed by aldehyde dehydrogenase (NAD+): betB.
* cis-2-Chloro-4-carboxymethylenebut-2-en-1,4-olide <=> 2-Chloromaleylacetate. cis-2-Chloro-4-carboxymethylenebut-2-en-1,4-olide + H2O <=> 2-Chloromaleylacetate (R05511, EC 3.1.1.45). Catalysed by carboxymethylenebutenolidase: clcD.
* L-Allothreonine <=> Glycine. L-Allothreonine <=> Glycine + Acetaldehyde (R06171, EC 4.1.2.48). Catalysed by threonine aldolase: ltaE.
* 4-Fluorocatechol <=> 3-Fluoro-cis,cis-muconate. 4-Fluorocatechol + Oxygen <=> 3-Fluoro-cis,cis-muconate (R08115, EC 1.13.11.1). Catalysed by catechol 1,2-dioxygenase: catA.
* 3-Fluoro-cis,cis-muconate <=> 4-Fluoromuconolactone (R08116, EC 5.5.1.1). Catalysed by muconate cycloisomerase: catB.
* 4-Fluoromuconolactone <=> 2-Maleylacetate. 4-Fluoromuconolactone + H2O <=> 2-Maleylacetate + Hydrofluoric acid (R08121, EC 3.1.1.45). Catalysed by carboxymethylenebutenolidase: clcD.
* (S)-2-Aminobutanoate <=> 2-Oxobutanoate. (S)-2-Aminobutanoate + 2-Oxoglutarate <=> 2-Oxobutanoate + L-Glutamate (R10991, EC 2.6.1.42). Catalysed by branched-chain amino acid aminotransferase: ilvE_1, ilvE_2.
* (S)-2-Aminobutanoate <=> gamma-L-Glutamyl-L-2-aminobutyrate. ATP + L-Glutamate + (S)-2-Aminobutanoate <=> ADP + Orthophosphate + gamma-L-Glutamyl-L-2-aminobutyrate (R10993, EC 6.3.2.2). Catalysed by glutamate---cysteine ligase: gshA.
* gamma-L-Glutamyl-L-2-aminobutyrate <=> Ophthalmate. ATP + gamma-L-Glutamyl-L-2-aminobutyrate + Glycine <=> ADP + Orthophosphate + Ophthalmate (R10994, EC 6.3.2.3). Catalysed by glutathione synthase: gshB.
* H. pylori KDO2-lipid IVA <=> Stearoyl-KDO2-lipid IVA. Octadecanoyl-[acyl-carrier protein] + H. pylori KDO2-lipid IVA <=> Stearoyl-KDO2-lipid IVA + Acyl-carrier protein (R12193, EC 2.3.1.-). Catalysed by Kdo2-lipid IVA lauroyltransferase/acyltransferase: htrB.
* Acyl-[acyl-carrier protein] <=> Acyl phosphate. Acyl-[acyl-carrier protein] + Orthophosphate <=> Acyl phosphate + Acyl-carrier protein (R12240, EC 2.3.1.274). Catalysed by phosphate acyltransferase: plsX (NCTC9239_01742).
* Acyl-[acyl-carrier protein] + Malonyl-[acyl-carrier protein] <=> 3-Oxoacyl-[acyl-carrier protein] + CO2 + Acyl-carrier protein (R02768, EC 2.3.1.179, 2.3.1.41). Catalysed by 3-oxoacyl-[acyl-carrier-protein] synthase I: fabB; 3-oxoacyl-[acyl-carrier-protein] synthase II: fabF.

Other genes on the map
* NCTC9239_02535: cbb3-type cytochrome c oxidase subunit I [K00404; EC 7.1.1.9]
* NCTC9239_02536: cbb3-type cytochrome c oxidase subunit II [K00405]
* fixP (NCTC9239_02538): Cytochrome c oxidase subunit III [K00406]
* NCTC9239_02537: Cbb3-type cytochrome oxidase, subunit 3 [K00407]
* petA_1 (NCTC9239_01001): Ubiquinol-cytochrome c reductase iron-sulfur subunit [K00411; EC 7.1.1.8]
* petA_2 (NCTC9239_01553): Ubiquinol-cytochrome c reductase iron-sulfur subunit [K00411; EC 7.1.1.8]
* petB (NCTC9239_01002): Cytochrome b [K00412]
* fbcH (NCTC9239_01003): Cytochrome b/c1 [K00413]
* NCTC9239_01082: Predicted outer membrane lipoprotein [K00424; EC 7.1.1.7]
* atpB (NCTC9239_02643): F-ATPase subunit 6 [K02108]
* atpF (NCTC9239_02640): F-type ATPase subunit b [K02109]
* atpG_2 (NCTC9239_02641): F-type ATPase subunit b' [K02109]
* atpE (NCTC9239_02642): Lipid-binding protein [K02110]
* atpA (NCTC9239_00157): ATP synthase subunit alpha [K02111; EC 7.1.2.2, 7.2.2.1]
* atpD (NCTC9239_00159): ATP synthase subunit beta [K02112; EC 7.1.2.2, 7.2.2.1]
* atpH (NCTC9239_00156): F-type ATPase subunit delta [K02113]
* atpC (NCTC9239_00160): F-ATPase epsilon subunit [K02114]
* atpG_1 (NCTC9239_00158): F-ATPase gamma subunit [K02115]
* ctaG (NCTC9239_00534): Cytochrome c oxidase assembly protein CtaG [K02258]
* ctaDII (NCTC9239_00530): Cytochrome c oxidase subunit 1-beta [K02274; EC 7.1.1.9]
* ctaC_1 (NCTC9239_00529): Cytochrome c oxidase subunit 2 precursor [K02275; EC 7.1.1.9]
* ctaC_2 (NCTC9239_03033): Cytochrome c oxidase subunit 2 precursor [K02275; EC 7.1.1.9]
* ctaE (NCTC9239_00535): Cytochrome c oxidase subunit 3 [K02276; EC 7.1.1.9]
* cyoC (NCTC9239_00922): Cytochrome o ubiquinol oxidase subunit 3 [K02299]
* cyoD (NCTC9239_00923): Cytochrome o ubiquinol oxidase protein CyoD [K02300]
* penA (NCTC9239_00709): Penicillin-binding protein 2 [K03587; EC 3.4.16.4]
* mrcA_2 (NCTC9239_02772): Penicillin-binding protein 1A [K03814; EC 2.4.99.28]
* mrcA_1 (NCTC9239_01658): Penicillin-binding protein 1A [K05366; EC 2.4.99.28, 3.4.16.4]
* pbpD (NCTC9239_03113): Penicillin-binding protein 4 precursor [K05366; EC 2.4.99.28, 3.4.16.4]
* ftsI (NCTC9239_01812): Peptidoglycan synthase FtsI precursor [K05515; EC 3.4.16.4]
* dacA (NCTC9239_02045): D-alanyl-D-alanine carboxypeptidase dacA precursor [K07258; EC 3.4.16.4]
* NCTC9239_01619: D-alanyl-D-alanine carboxypeptidase [K07260; EC 3.4.17.14]
* cycM (NCTC9239_00204): Cytochrome c552 [K08738]
* NCTC9239_02054: Cytochrome c2 precursor [K08738]
* ctaD (NCTC9239_03032): Cytochrome c oxidase subunit 1 [K15408; EC 7.1.1.9]

The pathway described above: Metabolic pathways - Brevundimonas vancanneytii
KEGG pathway bvy01100

Modules complete in this genome
* Cysteine biosynthesis, serine => cysteine (M00021)
* Tryptophan biosynthesis, chorismate => tryptophan (M00023)
* Tetrahydrofolate biosynthesis, GTP => THF (M00126)
* C10-C20 isoprenoid biosynthesis, bacteria (M00364)
* Histidine biosynthesis, PRPP => histidine (M00026)
* Ornithine biosynthesis, glutamate => ornithine (M00028)
* Methionine degradation (M00035)
* De novo purine biosynthesis, PRPP + glutamine => IMP (M00048)
* Adenine ribonucleotide biosynthesis, IMP => ADP,ATP (M00049)
* Guanine ribonucleotide biosynthesis, IMP => GDP,GTP (M00050)
* Pyrimidine ribonucleotide biosynthesis, UMP => UDP/UTP,CDP/CTP (M00052)
* Cytochrome c oxidase, cbb3-type (M00156)
* Deoxyribonucleotide biosynthesis, ADP/GDP/CDP/UDP => dATP/dGTP/dCTP/dUTP (M00053)
* Leucine degradation, leucine => acetoacetate + acetyl-CoA (M00036)
* Cytochrome bd ubiquinol oxidase (M00153)
* Cysteine biosynthesis, homocysteine + serine => cysteine (M00338)
* Histidine degradation, histidine => N-formiminoglutamate => glutamate (M00045)
* NADH:quinone oxidoreductase, prokaryotes (M00144)
* Succinate dehydrogenase, prokaryotes (M00149)
* Citrate cycle, first carbon oxidation, oxaloacetate => 2-oxoglutarate (M00010)
* Citrate cycle, second carbon oxidation, 2-oxoglutarate => oxaloacetate (M00011)
* Glyoxylate cycle (M00012)
* Glycolysis, core module involving three-carbon compounds (M00002)
* Gluconeogenesis, oxaloacetate => fructose-6P (M00003)
* PRPP biosynthesis, ribose-5P => PRPP (M00005)
* NAD biosynthesis, aspartate => quinolinate => NAD (M00115)
* Glutathione biosynthesis, glutamate => glutathione (M00118)
* Pentose phosphate pathway, non-oxidative phase, fructose-6P => ribose-5P (M00007)
* Entner-Doudoroff pathway, glucose-6P => glyceraldehyde-3P + pyruvate (M00008)
* Citrate cycle (TCA cycle, Krebs cycle) (M00009)
* Proline biosynthesis, glutamate => proline (M00015)
* Lysine biosynthesis, succinyl-DAP pathway, aspartate => lysine (M00016)
* Threonine biosynthesis, aspartate => homoserine => threonine (M00018)
* C5 isoprenoid biosynthesis, non-mevalonate pathway (M00096)
* Propanoyl-CoA metabolism, propanoyl-CoA => succinyl-CoA (M00741)
* Cytochrome bc1 complex respiratory unit (M00151)
* Cytochrome c oxidase, prokaryotes (M00155)
* UDP-Glc biosynthesis, Glc => UDP-Glc (M00549)
* Glycine cleavage system (M00621)
* Cytochrome o ubiquinol oxidase (M00417)
* Catechol ortho-cleavage, catechol => 3-oxoadipate (M00568)
* F-type ATPase, prokaryotes and chloroplasts (M00157)
* Leucine biosynthesis, 2-oxoisovalerate => 2-oxoisocaproate (M00432)
* Fatty acid biosynthesis, initiation (M00082)
* Fatty acid biosynthesis, elongation (M00083)
* CAM (Crassulacean acid metabolism), dark (M00168)
* beta-Oxidation (M00087)
* CAM (Crassulacean acid metabolism), light (M00169)
* Arginine biosynthesis, ornithine => arginine (M00844)
* Lipoic acid biosynthesis, plants and bacteria, octanoyl-ACP => dihydrolipoyl-E2/H (M00881)
* Pyrimidine deoxyribonucleotide biosynthesis, UDP => dTTP (M00938)
* Proline degradation, proline => glutamate (M00970)
* UDP-GlcNAc biosynthesis, prokaryotes, Fru-6P => UDP-GlcNAc (M00909)
* PreQ1 biosynthesis, GTP => 7-Aminomethyl-7-deazaguanine (M00988)
* UDP-GlcA/GalA biosynthesis, UDP-Glc => UDP-GlcA => UDP-GalA (M00999)

Related pathways
* Glycolysis / Gluconeogenesis; Citrate cycle (TCA cycle); Pentose phosphate pathway; Pentose and glucuronate interconversions; Fructose and mannose metabolism; Galactose metabolism; Ascorbate and aldarate metabolism; Fatty acid biosynthesis; Fatty acid elongation; Fatty acid degradation; Secondary bile acid biosynthesis; Ubiquinone and other terpenoid-quinone biosynthesis; Oxidative phosphorylation; Arginine biosynthesis; Purine metabolism; Pyrimidine metabolism; Alanine, aspartate and glutamate metabolism; Glycine, serine and threonine metabolism; Monobactam biosynthesis; Cysteine and methionine metabolism; Valine, leucine and isoleucine degradation; Valine, leucine and isoleucine biosynthesis; Lysine biosynthesis; Lysine degradation; Arginine and proline metabolism; Carbapenem biosynthesis; Histidine metabolism; Tyrosine metabolism; Phenylalanine metabolism; Chlorocyclohexane and chlorobenzene degradation; Benzoate degradation; Fluorobenzoate degradation; Tryptophan metabolism; Phenylalanine, tyrosine and tryptophan biosynthesis; Novobiocin biosynthesis; beta-Alanine metabolism; Taurine and hypotaurine metabolism; Selenocompound metabolism; Cyanoamino acid metabolism; D-Amino acid metabolism; Glutathione metabolism; Starch and sucrose metabolism; Amino sugar and nucleotide sugar metabolism; Streptomycin biosynthesis; Polyketide sugar unit biosynthesis; Lipopolysaccharide biosynthesis; O-Antigen nucleotide sugar biosynthesis; Exopolysaccharide biosynthesis; Peptidoglycan biosynthesis; Teichoic acid biosynthesis; Glycerolipid metabolism; Inositol phosphate metabolism; Glycerophospholipid metabolism; Pyruvate metabolism; Toluene degradation; Chloroalkane and chloroalkene degradation; Naphthalene degradation; Glyoxylate and dicarboxylate metabolism; Propanoate metabolism; Styrene degradation; Butanoate metabolism; C5-Branched dibasic acid metabolism; One carbon pool by folate; Methane metabolism; Thiamine metabolism; Riboflavin metabolism; Vitamin B6 metabolism; Nicotinate and nicotinamide metabolism; Pantothenate and CoA biosynthesis; Biotin metabolism; Lipoic acid metabolism; Folate biosynthesis; Porphyrin metabolism; Terpenoid backbone biosynthesis; Carotenoid biosynthesis; Pinene, camphor and geraniol degradation; Nitrogen metabolism; Sulfur metabolism; Caprolactam degradation; Biosynthesis of various plant secondary metabolites; Biosynthesis of unsaturated fatty acids; Biosynthesis of siderophore group nonribosomal peptides
